Pathway: Biosynthesis of nucleotide sugars - Pectobacterium wasabiae
KEGG pathway pws01250
Organism: Pectobacterium wasabiae (Prokaryotes > Bacteria > Enterobacteria > Pectobacterium)
Derived from the reference map by orthology, which does not show that the pathway is active here.
Class: Pathway map

## UDP-MurNAc biosynthesis, Fru-6P => UDP-MurNAc (module M00995, complete in this genome)
(1) D-Fructose 6-phosphate => D-Glucosamine 6-phosphate. L-Glutamine + D-Fructose 6-phosphate <=> L-Glutamate + D-Glucosamine 6-phosphate (R00768, EC 2.6.1.16). Catalysed by glutamine---fructose-6-phosphate transaminase (isomerizing): A7983_07700.
(2) D-Glucosamine 6-phosphate => alpha-D-Glucosamine 1-phosphate. alpha-D-Glucosamine 1-phosphate <=> D-Glucosamine 6-phosphate (R02060, EC 5.4.2.10). Catalysed by phosphoglucosamine mutase: A7983_11505.
(3) alpha-D-Glucosamine 1-phosphate => N-Acetyl-alpha-D-glucosamine 1-phosphate. Acetyl-CoA + alpha-D-Glucosamine 1-phosphate <=> CoA + N-Acetyl-alpha-D-glucosamine 1-phosphate (R05332, EC 2.3.1.157). Catalysed by bifunctional UDP-N-acetylglucosamine pyrophosphorylase / glucosamine-1-phosphate N-acetyltransferase: A7983_07705.
(4) N-Acetyl-alpha-D-glucosamine 1-phosphate => UDP-N-acetyl-alpha-D-glucosamine. UTP + N-Acetyl-alpha-D-glucosamine 1-phosphate <=> Diphosphate + UDP-N-acetyl-alpha-D-glucosamine (R00416, EC 2.7.7.23). Catalysed by bifunctional UDP-N-acetylglucosamine pyrophosphorylase / glucosamine-1-phosphate N-acetyltransferase: A7983_07705.
(5) UDP-N-acetyl-alpha-D-glucosamine => UDP-N-acetyl-3-(1-carboxyvinyl)-D-glucosamine. Phosphoenolpyruvate + UDP-N-acetyl-alpha-D-glucosamine <=> UDP-N-acetyl-3-(1-carboxyvinyl)-D-glucosamine + Orthophosphate (R00660, EC 2.5.1.7). Catalysed by UDP-N-acetylglucosamine 1-carboxyvinyltransferase: A7983_09605.
(6) UDP-N-acetyl-3-(1-carboxyvinyl)-D-glucosamine => UDP-N-acetylmuramate. UDP-N-acetylmuramate + NAD+ <=> UDP-N-acetyl-3-(1-carboxyvinyl)-D-glucosamine + NADH + H+ (R03191, EC 1.3.1.98). Catalysed by UDP-N-acetylmuramate dehydrogenase: A7983_06485. Alternatively: UDP-N-acetylmuramate + NADP+ <=> UDP-N-acetyl-3-(1-carboxyvinyl)-D-glucosamine + NADPH + H+ (R03192, EC 1.3.1.98). Catalysed by UDP-N-acetylmuramate dehydrogenase: A7983_06485.

## ADP-LDmanHep biosynthesis, sedoheptulose-7P => ADP-LDmanHep (module M00064, complete in this genome)
(1) Sedoheptulose 7-phosphate <=> D-glycero-beta-D-manno-Heptose 7-phosphate (R05645, EC 5.3.1.28). Catalysed by D-sedoheptulose 7-phosphate isomerase: A7983_13380.
(2) D-glycero-beta-D-manno-Heptose 7-phosphate => D-glycero-beta-D-manno-Heptose 1,7-bisphosphate. ATP + D-glycero-beta-D-manno-Heptose 7-phosphate <=> ADP + D-glycero-beta-D-manno-Heptose 1,7-bisphosphate (R05646, EC 2.7.1.167). Catalysed by D-beta-D-heptose 7-phosphate kinase / D-beta-D-heptose 1-phosphate adenosyltransferase: A7983_02915.
(3) D-glycero-beta-D-manno-Heptose 1,7-bisphosphate => D-glycero-beta-D-manno-Heptose 1-phosphate. D-glycero-beta-D-manno-Heptose 1,7-bisphosphate + H2O <=> D-glycero-beta-D-manno-Heptose 1-phosphate + Orthophosphate (R05647, EC 3.1.3.82). Catalysed by D-glycero-D-manno-heptose 1,7-bisphosphate phosphatase: A7983_02635.
(4) D-glycero-beta-D-manno-Heptose 1-phosphate => ADP-D-glycero-beta-D-manno-heptose. ATP + D-glycero-beta-D-manno-Heptose 1-phosphate <=> Diphosphate + ADP-D-glycero-beta-D-manno-heptose (R05644, EC 2.7.7.70). Catalysed by D-beta-D-heptose 7-phosphate kinase / D-beta-D-heptose 1-phosphate adenosyltransferase: A7983_02915.
(5) ADP-D-glycero-beta-D-manno-heptose <=> ADP-L-glycero-beta-D-manno-heptose (R05176, EC 5.1.3.20). Catalysed by ADP-L-glycero-D-manno-heptose 6-epimerase: A7983_08715.

## CMP-KDO biosynthesis, ribulose-5P => CMP-KDO (module M00063, complete in this genome)
(1) D-Ribulose 5-phosphate => D-Arabinose 5-phosphate. D-Arabinose 5-phosphate <=> D-Ribulose 5-phosphate (R01530, EC 5.3.1.13). Catalysed by arabinose-5-phosphate isomerase: A7983_09565.
(2) D-Arabinose 5-phosphate => 3-Deoxy-D-manno-octulosonate 8-phosphate. 3-Deoxy-D-manno-octulosonate 8-phosphate + Orthophosphate <=> Phosphoenolpyruvate + D-Arabinose 5-phosphate + H2O (R03254, EC 2.5.1.55). Catalysed by 2-dehydro-3-deoxyphosphooctonate aldolase (KDO 8-P synthase): A7983_19360.
(3) 3-Deoxy-D-manno-octulosonate 8-phosphate => 3-Deoxy-D-manno-octulosonate. 3-Deoxy-D-manno-octulosonate 8-phosphate + H2O <=> 3-Deoxy-D-manno-octulosonate + Orthophosphate (R03350, EC 3.1.3.45). Catalysed by 3-deoxy-D-manno-octulosonate 8-phosphate phosphatase (KDO 8-P phosphatase): A7983_09560.
(4) 3-Deoxy-D-manno-octulosonate => CMP-3-deoxy-D-manno-octulosonate. CTP + 3-Deoxy-D-manno-octulosonate <=> Diphosphate + CMP-3-deoxy-D-manno-octulosonate (R03351, EC 2.7.7.38). Catalysed by 3-deoxy-manno-octulosonate cytidylyltransferase (CMP-KDO synthetase): A7983_17500.

## Und-P-alpha-L-Ara4N biosynthesis, UDP-Glc => UDP-L-Ara4FN => Und-P-alpha-L-Ara4N (module M00761, complete in this genome)
(1) UDP-glucose => UDP-glucuronate. UDP-glucose + H2O + 2 NAD+ <=> UDP-glucuronate + 2 NADH + 2 H+ (R00286, EC 1.1.1.22). Catalysed by UDPglucose 6-dehydrogenase: A7983_01560.
(2) UDP-glucuronate => UDP-L-Ara4O. UDP-glucuronate + NAD+ <=> UDP-L-Ara4O + CO2 + NADH + H+ (R07658, EC 1.1.1.305). Catalysed by UDP-4-amino-4-deoxy-L-arabinose formyltransferase / UDP-glucuronic acid dehydrogenase (UDP-4-keto-hexauronic acid decarboxylating): A7983_01545.
(3) UDP-L-Ara4O => UDP-L-Ara4N. UDP-L-Ara4O + L-Glutamate <=> UDP-L-Ara4N + 2-Oxoglutarate (R07659, EC 2.6.1.87). Catalysed by UDP-4-amino-4-deoxy-L-arabinose-oxoglutarate aminotransferase: A7983_01555.
(4) UDP-L-Ara4N => UDP-L-Ara4FN. 10-Formyltetrahydrofolate + UDP-L-Ara4N <=> Tetrahydrofolate + UDP-L-Ara4FN (R07660, EC 2.1.2.13). Catalysed by UDP-4-amino-4-deoxy-L-arabinose formyltransferase / UDP-glucuronic acid dehydrogenase (UDP-4-keto-hexauronic acid decarboxylating): A7983_01545.
(5) UDP-L-Ara4FN => Undecaprenyl phosphate alpha-L-Ara4FN. UDP-L-Ara4FN + di-trans,poly-cis-Undecaprenyl phosphate <=> Undecaprenyl phosphate alpha-L-Ara4FN + UDP (R07661, EC 2.4.2.53). Catalysed by undecaprenyl-phosphate 4-deoxy-4-formamido-L-arabinose transferase: A7983_01550.
(6) Undecaprenyl phosphate alpha-L-Ara4FN => Undecaprenyl phosphate alpha-L-Ara4N. Undecaprenyl phosphate alpha-L-Ara4FN + H2O <=> Undecaprenyl phosphate alpha-L-Ara4N + Formate (R07662, EC 3.5.1.-). Catalysed by undecaprenyl phosphate-alpha-L-ara4FN deformylase: A7983_01540.

## dTDP-L-Rha biosynthesis, Glc-1P => dTDP-L-Rha (module M00793, complete in this genome)
(1) D-Glucose 1-phosphate => dTDP-glucose. dTTP + D-Glucose 1-phosphate <=> Diphosphate + dTDP-glucose (R02328, EC 2.7.7.24). Catalysed by glucose-1-phosphate thymidylyltransferase: A7983_15725.
(2) dTDP-glucose => dTDP-4-oxo-6-deoxy-D-glucose. dTDP-glucose <=> dTDP-4-oxo-6-deoxy-D-glucose + H2O (R06513, EC 4.2.1.46). Catalysed by dTDP-glucose 4,6-dehydratase: A7983_06135.
(3) dTDP-4-oxo-6-deoxy-D-glucose <=> dTDP-4-dehydro-beta-L-rhamnose (R06514, EC 5.1.3.13). Catalysed by dTDP-4-dehydrorhamnose 3,5-epimerase: A7983_15720.
(4) dTDP-4-dehydro-beta-L-rhamnose => dTDP-L-rhamnose. dTDP-L-rhamnose + NADP+ <=> dTDP-4-dehydro-beta-L-rhamnose + NADPH + H+ (R02777, EC 1.1.1.133). Catalysed by dTDP-4-dehydrorhamnose reductase: A7983_15715.

## dTDP-D-Fuc4NAc biosynthesis, Glc-1P => dTDP-D-Fuc4NAc (module M01025, complete in this genome)
(1) D-Glucose 1-phosphate => dTDP-glucose. Reaction R02328 (A7983_15725), as in step 1 of module M00793.
(2) dTDP-glucose => dTDP-4-oxo-6-deoxy-D-glucose. Reaction R06513 (A7983_06135), as in step 2 of module M00793.
(3) dTDP-4-oxo-6-deoxy-D-glucose => dTDP-4-amino-4,6-dideoxy-D-galactose. dTDP-4-amino-4,6-dideoxy-D-galactose + 2-Oxoglutarate <=> dTDP-4-oxo-6-deoxy-D-glucose + L-Glutamate (R04438, EC 2.6.1.59). Catalysed by dTDP-4-amino-4,6-dideoxygalactose transaminase: A7983_06125.
(4) dTDP-4-amino-4,6-dideoxy-D-galactose => dTDP-4-acetamido-4,6-dideoxy-alpha-D-galactose. Acetyl-CoA + dTDP-4-amino-4,6-dideoxy-D-galactose <=> CoA + dTDP-4-acetamido-4,6-dideoxy-alpha-D-galactose (R10142, EC 2.3.1.210). Catalysed by dTDP-4-amino-4,6-dideoxy-D-galactose acyltransferase: A7983_06130.

## UDP-Glc biosynthesis, Glc => UDP-Glc (module M00549, complete in this genome)
(1) alpha-D-Glucose => alpha-D-Glucose 6-phosphate. ATP + alpha-D-Glucose <=> ADP + alpha-D-Glucose 6-phosphate (R01786, EC 2.7.1.2). Catalysed by glucokinase: A7983_15545.
(2) alpha-D-Glucose 6-phosphate => D-Glucose 1-phosphate. D-Glucose 1-phosphate <=> alpha-D-Glucose 6-phosphate (R00959, EC 5.4.2.2). Catalysed by phosphoglucomutase: A7983_15150.
(3) D-Glucose 1-phosphate => UDP-glucose. UTP + D-Glucose 1-phosphate <=> Diphosphate + UDP-glucose (R00289, EC 2.7.7.9). Catalysed by UTP--glucose-1-phosphate uridylyltransferase: A7983_15730, A7983_18760.

## UDP-Gal biosynthesis, Gal => UDP-Gal (module M00554, complete in this genome)
(1) alpha-D-Galactose => alpha-D-Galactose 1-phosphate. ATP + alpha-D-Galactose <=> ADP + alpha-D-Galactose 1-phosphate (R01092, EC 2.7.1.6). Catalysed by galactokinase: A7983_01680.
(2) alpha-D-Galactose 1-phosphate => UDP-alpha-D-galactose. UDP-glucose + alpha-D-Galactose 1-phosphate <=> D-Glucose 1-phosphate + UDP-alpha-D-galactose (R00955, EC 2.7.7.12). Catalysed by UDPglucose--hexose-1-phosphate uridylyltransferase: A7983_01685.

## UDP-ManNAcA biosynthesis, UDP-GlcNAc => UDP-ManNAcA (module M01014, complete in this genome)
(1) UDP-N-acetyl-alpha-D-glucosamine <=> UDP-N-acetyl-D-mannosamine (R00420, EC 5.1.3.14). Catalysed by UDP-N-acetylglucosamine 2-epimerase (non-hydrolysing): A7983_06145.
(2) UDP-N-acetyl-D-mannosamine => UDP-N-acetyl-D-mannosaminouronate. UDP-N-acetyl-D-mannosamine + 2 NAD+ + H2O <=> UDP-N-acetyl-D-mannosaminouronate + 2 NADH + 2 H+ (R03317, EC 1.1.1.336). Catalysed by UDP-N-acetyl-D-mannosaminuronic acid dehydrogenase: wecC (A7983_06140).

## UDP-Galf biosynthesis, UDP-Glc => UDP-Galf (module M01004, complete in this genome)
(1) UDP-glucose <=> UDP-alpha-D-galactose (R00291, EC 5.1.3.2). Catalysed by UDP-glucose 4-epimerase: A7983_15490.
(2) UDP-alpha-D-galactose <=> UDP-alpha-D-galactofuranose (R00505, EC 5.4.99.9). Catalysed by UDP-galactopyranose mutase: A7983_08650.

## GDP-DDmanHep biosynthesis, sedoheptulose-7P => GDP-DDmanHep (module M01028, partly present)
(1) Sedoheptulose 7-phosphate <=> D-glycero-alpha-D-manno-Heptose 7-phosphate (R09769, EC 5.3.1.28). Catalysed by D-sedoheptulose 7-phosphate isomerase: A7983_13380.
(2) D-glycero-alpha-D-manno-Heptose 7-phosphate => D-glycero-alpha-D-manno-Heptose 1,7-bisphosphate. Reaction R09770. No gene is listed for this step.
(3) D-glycero-alpha-D-manno-Heptose 1,7-bisphosphate => D-glycero-alpha-D-manno-Heptose 1-phosphate. D-glycero-alpha-D-manno-Heptose 1,7-bisphosphate + H2O <=> D-glycero-alpha-D-manno-Heptose 1-phosphate + Orthophosphate (R09771, EC 3.1.3.83). Catalysed by D-glycero-D-manno-heptose 1,7-bisphosphate phosphatase: A7983_02635.
(4) D-glycero-alpha-D-manno-Heptose 1-phosphate => GDP-D-glycero-alpha-D-manno-heptose. Reaction R09772. No gene is listed for this step.

## Further reactions
D-Fructose 6-phosphate <=> D-Mannose 6-phosphate. D-Mannose 6-phosphate <=> D-Fructose 6-phosphate (R00772, EC 5.3.1.8). Catalysed by mannose-6-phosphate isomerase: A7983_19045.
1,6-Anhydro-N-acetyl-beta-muramate => N-Acetylmuramic acid 6-phosphate. ATP + 1,6-Anhydro-N-acetyl-beta-muramate + H2O <=> ADP + N-Acetylmuramic acid 6-phosphate (R12755, EC 2.7.1.170). Catalysed by anhydro-N-acetylmuramic acid kinase: A7983_20685.
N-Acetyl-D-glucosamine => N-Acetyl-D-glucosamine 6-phosphate. ATP + N-Acetyl-D-glucosamine <=> ADP + N-Acetyl-D-glucosamine 6-phosphate (R01201, EC 2.7.1.59). Catalysed by N-acetylglucosamine kinase: A7983_21640.
D-Glucose 1-phosphate => ADP-glucose. ATP + D-Glucose 1-phosphate <=> Diphosphate + ADP-glucose (R00948, EC 2.7.7.27). Catalysed by glucose-1-phosphate adenylyltransferase: A7983_05810.
alpha-D-Glucose 6-phosphate <=> D-Fructose 6-phosphate (R13199, EC 5.3.1.9). Catalysed by glucose-6-phosphate isomerase: A7983_04840.
UDP-L-arabinose <=> UDP-L-arabinofuranose (R09009, EC 5.4.99.9). Catalysed by UDP-galactopyranose mutase: A7983_08650.
D-Fructose => D-Fructose 6-phosphate. ATP + D-Fructose <=> ADP + D-Fructose 6-phosphate (R00760, EC 2.7.1.4). Catalysed by fructokinase: A7983_09980, A7983_14170.

## Modules complete in this genome
CMP-KDO biosynthesis, ribulose-5P => CMP-KDO (M00063)
ADP-LDmanHep biosynthesis, sedoheptulose-7P => ADP-LDmanHep (M00064)
UDP-Glc biosynthesis, Glc => UDP-Glc (M00549)
Und-P-alpha-L-Ara4N biosynthesis, UDP-Glc => UDP-L-Ara4FN => Und-P-alpha-L-Ara4N (M00761)
UDP-Gal biosynthesis, Gal => UDP-Gal (M00554)
dTDP-L-Rha biosynthesis, Glc-1P => dTDP-L-Rha (M00793)
UDP-GlcNAc biosynthesis, prokaryotes, Fru-6P => UDP-GlcNAc (M00909)
UDP-MurNAc biosynthesis, Fru-6P => UDP-MurNAc (M00995)
UDP-ManNAcA biosynthesis, UDP-GlcNAc => UDP-ManNAcA (M01014)
UDP-Galf biosynthesis, UDP-Glc => UDP-Galf (M01004)
dTDP-D-Fuc4NAc biosynthesis, Glc-1P => dTDP-D-Fuc4NAc (M01025)
